One subsystem of Enterobacter-Hormaechei (paromita98/RECONSTRUCTION-OF-GENOME-SCALE-METABOLIC-MODEL), a genome-scale metabolic model of Enterobacter hormaechei: 28 reactions and 5 genes.

- D-Glucose + ATP → H+ + ADP + D-glucose-6-phosphate in the cytosol. ATP:D-glucose 6-phosphotransferase (EC 2.7.1.1, 2.7.1.2), encoded by NZ_CP035385_1_3350915_3349953.
- D-glucose-6-phosphate ⇌ D-fructose-6-phosphate in the cytosol. D-glucose-6-phosphate aldose-ketose-isomerase (EC 5.3.1.9), encoded by NZ_CP035385_1_297669_299312.
- ATP + D-fructose-6-phosphate → H+ + ADP + D-fructose-1,6-bisphosphate in the cytosol. ATP:D-fructose-6-phosphate 1-phosphotransferase (EC 2.7.1.11), encoded by NZ_CP035385_1_4731808_4730849.
- D-fructose-1,6-bisphosphate ⇌ Glycerone-phosphate + Glyceraldehyde3-phosphate in the cytosol. D-fructose-1,6-bisphosphate D-glyceraldehyde-3-phosphate-lyase (glycerone-phosphate-forming) (EC 4.1.2.13, 4.1.2.7), encoded by NZ_CP035385_1_3135763_3134714.
- H+ + NADH + Glycerone-phosphate → NAD + Glycerol-3-phosphate in the cytosol. sn-Glycerol-3-phosphate:NAD+ 2-oxidoreductase (EC 1.1.1.8), encoded by NZ_CP035385_1_157809_158825.
- Sedoheptulose 1,7-bisphosphate ⇌ Glycerone-phosphate + D-Erythrose4-phosphate in the cytosol. Sedoheptulose 1,7-bisphosphate D-glyceraldehyde-3-phosphate-lyase (EC 4.1.2.13, 4.1.2.7), encoded by NZ_CP035385_1_3135763_3134714.
- D-fructose-1-phosphate ⇌ Glycerone-phosphate + D-Glyceraldehyde in the cytosol. D-Fructose 1-phosphate D-glyceraldehyde-3-phosphate-lyase (EC 4.1.2.13, 4.1.2.7), encoded by NZ_CP035385_1_3135763_3134714.
- 1,6-di-O-phosphonato-beta-D-fructofuranose ⇌ Glycerone-phosphate + Glyceraldehyde3-phosphate in the cytosol. beta-D-fructose-1,6-bisphosphate D-glyceraldehyde-3-phosphate-lyase (glycerone-phosphate-forming) (EC 4.1.2.13, 4.1.2.7), encoded by NZ_CP035385_1_3135763_3134714.
- CTP + D-fructose-6-phosphate → H+ + CDP + D-fructose-1,6-bisphosphate in the cytosol. CTP:D-fructose-6-phosphate 1-phosphotransferase (EC 2.7.1.11), encoded by NZ_CP035385_1_4731808_4730849.
- UTP + D-fructose-6-phosphate → H+ + UDP + D-fructose-1,6-bisphosphate in the cytosol. UTP:D-fructose-6-phosphate 1-phosphotransferase (EC 2.7.1.11), encoded by NZ_CP035385_1_4731808_4730849.
- ITP + D-fructose-6-phosphate → H+ + IDP + D-fructose-1,6-bisphosphate in the cytosol. ITP:D-fructose-6-phosphate 1-phosphotransferase (EC 2.7.1.11), encoded by NZ_CP035385_1_4731808_4730849.
- beta-D-Glucose 6-phosphate ⇌ D-fructose-6-phosphate in the cytosol. beta-D-Glucose 6-phosphate ketol-isomerase (EC 5.3.1.9), encoded by NZ_CP035385_1_297669_299312.
- D-glucose-6-phosphate ⇌ beta-D-Glucose 6-phosphate in the cytosol. alpha-D-Glucose 6-phosphate ketol-isomerase (EC 5.3.1.9), encoded by NZ_CP035385_1_297669_299312.
- beta-D-Glucose + ATP → H+ + ADP + beta-D-Glucose 6-phosphate in the cytosol. ATP:beta-D-glucose 6-phosphotransferase (EC 2.7.1.1, 2.7.1.2), encoded by NZ_CP035385_1_3350915_3349953.
- ATP + Sedoheptulose7-phosphate → H+ + ADP + Sedoheptulose 1,7-bisphosphate in the cytosol. ATP:Sedoheptulose 7-phosphate 1-phosphotransferase (EC 2.7.1.11), encoded by NZ_CP035385_1_4731808_4730849.
- CTP + Sedoheptulose7-phosphate → H+ + CDP + Sedoheptulose 1,7-bisphosphate in the cytosol. CTP:Sedoheptulose 7-phosphate 1-phosphotransferase (EC 2.7.1.11), encoded by NZ_CP035385_1_4731808_4730849.
- UTP + Sedoheptulose7-phosphate → H+ + UDP + Sedoheptulose 1,7-bisphosphate in the cytosol. UTP:Sedoheptulose 7-phosphate 1-phosphotransferase (EC 2.7.1.11), encoded by NZ_CP035385_1_4731808_4730849.
- ITP + Sedoheptulose7-phosphate → H+ + IDP + Sedoheptulose 1,7-bisphosphate in the cytosol. ITP:Sedoheptulose 7-phosphate 1-phosphotransferase (EC 2.7.1.11), encoded by NZ_CP035385_1_4731808_4730849.
- ATP + D-Tagatose 6-phosphate → H+ + ADP + D-Tagatose 1,6-biphosphate in the cytosol. ATP:D-tagatose-6-phosphate 1-phosphotransferase (EC 2.7.1.11), encoded by NZ_CP035385_1_4731808_4730849.
- CTP + D-Tagatose 6-phosphate → H+ + CDP + D-Tagatose 1,6-biphosphate in the cytosol. CTP:D-Tagatose 6-phosphate 1-phosphotransferase (EC 2.7.1.11), encoded by NZ_CP035385_1_4731808_4730849.
- UTP + D-Tagatose 6-phosphate → H+ + UDP + D-Tagatose 1,6-biphosphate in the cytosol. UTP:D-Tagatose 6-phosphate 1-phosphotransferase (EC 2.7.1.11), encoded by NZ_CP035385_1_4731808_4730849.
- ITP + D-Tagatose 6-phosphate → H+ + IDP + D-Tagatose 1,6-biphosphate in the cytosol. ITP:D-Tagatose 6-phosphate 1-phosphotransferase (EC 2.7.1.11), encoded by NZ_CP035385_1_4731808_4730849.
- ATP + ALPHA-D-GLUCOSE → H+ + ADP + 6-O-phosphonato-alpha-D-glucopyranose in the cytosol. ATP:alpha-D-glucose 6-phosphotransferase (EC 2.7.1.1, 2.7.1.2), encoded by NZ_CP035385_1_3350915_3349953.
- 6-O-phosphonato-alpha-D-glucopyranose ⇌ 6-O-phosphonato-beta-D-fructofuranose in the cytosol. alpha-D-Glucose 6-phosphate ketol-isomerase (EC 5.3.1.9), encoded by NZ_CP035385_1_297669_299312.
- CTP + 6-O-phosphonato-beta-D-fructofuranose → H+ + CDP + 1,6-di-O-phosphonato-beta-D-fructofuranose in the cytosol. CTP:D-fructose-6-phosphate 1-phosphotransferase (EC 2.7.1.11), encoded by NZ_CP035385_1_4731808_4730849.
- UTP + 6-O-phosphonato-beta-D-fructofuranose → H+ + UDP + 1,6-di-O-phosphonato-beta-D-fructofuranose in the cytosol. UTP:D-fructose-6-phosphate 1-phosphotransferase (EC 2.7.1.11), encoded by NZ_CP035385_1_4731808_4730849.
- ITP + 6-O-phosphonato-beta-D-fructofuranose → H+ + IDP + 1,6-di-O-phosphonato-beta-D-fructofuranose in the cytosol. ITP:D-fructose-6-phosphate 1-phosphotransferase (EC 2.7.1.11), encoded by NZ_CP035385_1_4731808_4730849.
- ATP + 6-O-phosphonato-beta-D-fructofuranose → H+ + ADP + 1,6-di-O-phosphonato-beta-D-fructofuranose in the cytosol. ATP:D-fructose-6-phosphate 1-phosphotransferase (EC 2.7.1.11), encoded by NZ_CP035385_1_4731808_4730849.

Subsystem: 1,3-propanediol biosynthesis (engineered)